One subsystem of Path2Models BMID000000141542, a genome-scale metabolic model of Brucella suis (strain ATCC 23445 / NCTC 10510): 3 reactions and 5 genes.
The model assigns no subsystems; reactions are grouped by the KEGG pathway of their KEGG reaction, so a group may be only a fragment of its pathway. Arrows are two-way because the pipeline did not curate directions.

- 2-oxoglutarate + L-phenylalanine ⇌ keto-phenylpyruvate + L-glutamate in the intracellular. L-Phenylalanine:2-oxoglutarate aminotransferase (EC 2.6.1.1, 2.6.1.24, 2.6.1.42, 2.6.1.5, 2.6.1.57, 2.6.1.58, 2.6.1.60, 2.6.1.7, 2.6.1.9), encoded by BSUIS_A0663 or BSUIS_A1827 or BSUIS_A1552 or MetaCyc_GJIC_1542_MONOMER.
- pyruvate + L-phenylalanine ⇌ keto-phenylpyruvate + L-alanine zwitterion in the intracellular. L-phenylalanine:pyruvate aminotransferase (EC 2.6.1.58), encoded by BSUIS_A0663 or BSUIS_A1552 or BSUIS_A1827.
- NH4(+) + sym-homospermidinium(3+) ⇌ 2 putrescine in the intracellular. putrescine:putrescine 4-aminobutyltransferase (ammonia-forming) (EC 2.5.1.44), encoded by BSUIS_B0083.

Subsystem: Tropane, piperidine and pyridine alkaloid biosynthesis